D-sorbitol biosynthesis I in an organism or community that the file does not name
Subsystem of filtered-Reactions.tbl (DriesClose/Validation-PaRMMoSaHN), a genome-scale metabolic model of an organism or community that the file does not name. It holds 4 reactions and 1 gene.

reaction | equation | compartment | EC | gene rule | PMID
D-glucose-6-phosphate aldose-ketose-isomerase | D-glucose-6-phosphate ⇌ D-fructose-6-phosphate | cytosol | 5.3.1.9 | BPNJPA_03435 | -
beta-D-Glucose 6-phosphate ketol-isomerase | beta-D-Glucose 6-phosphate ⇌ D-fructose-6-phosphate | cytosol | 5.3.1.9 | BPNJPA_03435 | -
alpha-D-Glucose 6-phosphate ketol-isomerase | D-glucose-6-phosphate ⇌ beta-D-Glucose 6-phosphate | cytosol | 5.3.1.9 | BPNJPA_03435 | -
alpha-D-Glucose 6-phosphate ketol-isomerase | 6-O-phosphonato-alpha-D-glucopyranose ⇌ 6-O-phosphonato-beta-D-fructofuranose | cytosol | 5.3.1.9 | BPNJPA_03435 | -